. (ModelSEED/MicrobiomeNotebooks): Pentose phosphate pathway
Organism: [Clostridium] scindens ATCC 35704
15 reactions and 29 genes.
The model file names no subsystems; reactions are grouped by the subsystem or pathway that their identifiers have in BiGG, VMH, KEGG or MetaCyc, so a group may be only a fragment of its pathway.

reaction | equation | compartment | EC | gene rule | PMID
rxn00772_c0: ATP:D-ribose 5-phosphotransferase | ATP + D-Ribose → ADP + H+ + ribose-5-phosphate | cytosol | 2.7.1.15 | AHPNMI_14925 or AHPNMI_16490 or AHPNMI_16645 or AHPNMI_17255 or AHPNMI_17260 | -
rxn00777_c0: D-ribose-5-phosphate aldose-ketose-isomerase | ribose-5-phosphate ⇌ D-Ribulose5-phosphate | cytosol | 5.3.1.6 | AHPNMI_02705 or AHPNMI_16030 or AHPNMI_16210 or AHPNMI_16215 | -
rxn01116_c0: D-Ribulose-5-phosphate 3-epimerase | D-Ribulose5-phosphate ⇌ D-Xylulose5-phosphate | cytosol | 5.1.3.1 | AHPNMI_03325 | -
rxn01200_c0: Sedoheptulose-7-phosphate:D-glyceraldehyde-3-phosphate glycolaldehyde transferase | Glyceraldehyde3-phosphate + Sedoheptulose7-phosphate ⇌ ribose-5-phosphate + D-Xylulose5-phosphate | cytosol | 2.2.1.1 | AHPNMI_00610 or AHPNMI_00615 or AHPNMI_02440 or AHPNMI_16520 or AHPNMI_16525 or AHPNMI_00615 or AHPNMI_16520 or AHPNMI_16700 or AHPNMI_00610 or AHPNMI_16525 or AHPNMI_16695 | -
rxn00770_c0: ATP:D-ribose-5-phosphate diphosphotransferase | ATP + ribose-5-phosphate ⇌ AMP + H+ + PRPP | cytosol | 2.7.6.1 | AHPNMI_00445 or AHPNMI_08215 | -
rxn00778_c0: D-Ribose 1,5-phosphomutase | Ribose 1-phosphate ⇌ ribose-5-phosphate | cytosol | 5.4.2.2, 5.4.2.7 | AHPNMI_06440 | -
rxn01123_c0: ATP:2-dehydro-3-deoxy-D-gluconate 6-phosphotransferase | ATP + 2-keto-3-deoxygluconate → ADP + H+ + 2-Keto-3-deoxy-6-phosphogluconate | cytosol | 2.7.1.178, 2.7.1.45 | AHPNMI_14575 | -
rxn03884_c0: 2-dehydro-3-deoxy-D-gluconate-6-phosphate D-glyceraldehyde-3-phosphate-lyase | 2-Keto-3-deoxy-6-phosphogluconate → Pyruvate + Glyceraldehyde3-phosphate | cytosol | 4.1.2.-, 4.1.2.14 | AHPNMI_16055 | -
rxn15750_c0: 2-dehydro-3-deoxy-D-gluconate D-glyceraldehyde-lyase (pyruvate-forming) | 2-keto-3-deoxygluconate ⇌ Pyruvate + D-Glyceraldehyde | cytosol | 4.1.2.-, 4.1.2.51 | AHPNMI_16055 | -
rxn01333_c0: sedoheptulose-7-phosphate:D-glyceraldehyde-3-phosphate glyceronetransferase | Glyceraldehyde3-phosphate + Sedoheptulose7-phosphate ⇌ D-fructose-6-phosphate + D-Erythrose4-phosphate | cytosol | 2.2.1.2 | AHPNMI_00605 or AHPNMI_02370 or AHPNMI_15905 | -
rxn00784_c0: 2-deoxy-D-ribose-5-phosphate acetaldehyde-lyase (D-glyceraldehyde-3-phosphate-forming) | deoxyribose-5-phosphate ⇌ Acetaldehyde + Glyceraldehyde3-phosphate | cytosol | 4.1.2.4 | AHPNMI_02365 or AHPNMI_08175 | -
rxn01986_c0: 2-Deoxy-D-ribose 1-phosphate 1,5-phosphomutase | deoxyribose-1-phosphate ⇌ deoxyribose-5-phosphate | cytosol | 5.4.2.7 | AHPNMI_06440 | -
rxn01987_c0: Deoxyribokinase | ADP + H+ + deoxyribose-5-phosphate ⇌ ATP + Thyminose | cytosol | 2.7.1.15 | AHPNMI_14925 or AHPNMI_16490 or AHPNMI_16645 or AHPNMI_17255 or AHPNMI_17260 | -
rxn01275_c0: ATP:D-Gluconate 6-phosphotransferase | ATP + GLCN → ADP + H+ + 6-Phospho-D-gluconate | cytosol | 2.7.1.12 | AHPNMI_16075 | -
rxn01115_c0: 6-Phospho-D-gluconate:NADP+ 2-oxidoreductase (decarboxylating) | NADP + 6-Phospho-D-gluconate → NADPH + CO2 + D-Ribulose5-phosphate | cytosol | 1.1.1.351, 1.1.1.44 | AHPNMI_16045 | -

Genes: AHPNMI_16055, AHPNMI_02705, AHPNMI_16030, AHPNMI_16210, AHPNMI_16215, AHPNMI_14925, AHPNMI_16490, AHPNMI_16645, AHPNMI_17255, AHPNMI_17260, AHPNMI_14575, AHPNMI_03325, AHPNMI_00605, AHPNMI_02370, AHPNMI_15905, AHPNMI_06440, AHPNMI_02365, AHPNMI_08175, AHPNMI_00445, AHPNMI_08215, AHPNMI_16045, AHPNMI_00610, AHPNMI_00615, AHPNMI_02440, AHPNMI_16520, AHPNMI_16525, AHPNMI_16700, AHPNMI_16695, AHPNMI_16075